Inorganic Ion Transport and Metabolism in an organism or community that the file does not name
Subsystem of iEcun (maureencarey/paradigm), a genome-scale metabolic model of an organism or community that the file does not name. It holds 3 reactions and 2 genes.
The model file names no subsystems; reactions are grouped by the subsystem or pathway that their identifiers have in BiGG, VMH, KEGG or MetaCyc, so a group may be only a fragment of its pathway.

- 4 Fe2+ + 4 H+ + O2 => 4 Iron (Fe3+) + 2 H2O in the cytoplasm. Ferroxidase (EC 1.16.3.1), encoded by M970_011170 or M970_061360. Rhea 11150, 11436; KEGG R00078; MetaNetX MNXR99561.
- ATP [cytoplasm] + Cu+ [cytoplasm] + H2O [cytoplasm] => ADP [cytoplasm] + Cu+ [extracellular] + H+ [cytoplasm] + Phosphate [cytoplasm]. Copper (Cu +1) ABC transporter (periplasm) (EC 3.6.3.54), no gene assigned. Rhea 25794, 25793; MetaNetX MNXR96949.
- ATP [cytoplasm] + H2O [cytoplasm] + Tungstate [extracellular] => ADP [cytoplasm] + H+ [cytoplasm] + Phosphate [cytoplasm] + Tungstate [cytoplasm]. Tungstate transport via ABC system (periplasm) (EC 3.6.3.55), no gene assigned. Rhea 35028, 35029; MetaNetX MNXR104978.